1121308.8.PATRIC.KEGGprot.bhi (csbl/cdifficile_diet_interactions): Pantothenate and CoA biosynthesis
Organism: an organism or community that the file does not name
14 reactions and 13 genes.
The model file names no subsystems; reactions are grouped by the subsystem or pathway that their identifiers have in BiGG, VMH, KEGG or MetaCyc, so a group may be only a fragment of its pathway.
The model names genes by KEGG entries, such as ahg:AHOG_18560. These are probably homologs, not this organism's own genes.

1. CoA:apo-[acyl-carrier-protein] pantetheinephosphotransferase (rxn06023_c), EC 2.7.8.-, 2.7.8.7
   apo-ACP + CoA ⇌ Adenosine 3-5-bisphosphate + ACP  (cytosol)
   Genes: ahg:AHOG_18560 or cdc:CD196_3256

2. (R)-Pantoate:NADP+ 2-oxidoreductase (rxn37906_c), EC 1.1.1.169
   Pantoate + NADP ⇌ 2-Dehydropantoate + NADPH + H+  (cytosol)
   Genes: cdf:CD630_01880

3. 3-CH3-2-OXOBUTANOATE-OH-CH3-XFER-RXN (rxn30578_c), EC 2.1.2.11
   H2O + 3-Methyl-2-oxobutanoate + 5-10-Methylenetetrahydrofolate ⇌ Tetrahydrofolate + 2-Dehydropantoate  (cytosol)
   Genes: cdf:CD630_15130

4. Acetolactate Synthase (rxn33164_c), EC 2.2.1.6
   2 Pyruvate + H+ → CO2 + ALCTT  (cytosol)
   Genes: cdf:CD630_15660

5. 2,3-Dihydroxy-3-Methylbutanoate:Nadp+ Oxidoreductase (Isomerizing) (rxn33637_c), EC 1.1.1.86
   ALCTT + NADPH + H+ ⇌ 2,3-Dihydroxy-isovalerate + NADP  (cytosol)
   Genes: cdc:CD196_1436

6. 2,3-Dihydroxy-3-methylbutanoate hydro-lyase (rxn32553_c), EC 4.2.1.9
   2,3-Dihydroxy-isovalerate → H2O + 3-Methyl-2-oxobutanoate  (cytosol)
   Genes: cdf:CD630_20140

7. ATP:pantothenate 4'-phosphotransferase (rxn02128_c), EC 2.7.1.33, 2.7.1.34
   Pantetheine + ATP ⇌ Phosphopantetheine + ADP + H+  (cytosol)
   Genes: cdc:CD196_3346

8. Pantetheine-Phosphate Adenylyltransferase (rxn32643_c), EC 2.7.7.3
   ATP + Phosphopantetheine → PPi + Dephospho-CoA  (cytosol)
   Genes: cdf:CD630_25580

9. Dephospho-Coa Kinase (rxn33067_c), EC 2.7.1.24
   Dephospho-CoA + ATP → ADP + CoA + H+  (cytosol)
   Genes: cdf:CD630_11290 or svi:Svir_25920

10. ATP:pantothenate 4'-phosphotransferase (rxn03047_c), EC 2.7.1.33
   N-Pantothenoylcysteine + ATP ⇌ ADP + H+ + (R)-4'-Phosphopantothenoyl-L-cysteine  (cytosol)
   Genes: cdc:CD196_3346

11. N-[(R)-4'-Phosphopantothenoyl]-L-cysteine carboxy-lyase (rxn02341_c), EC 4.1.1.36
   (R)-4'-Phosphopantothenoyl-L-cysteine + H+ → Phosphopantetheine + CO2  (cytosol)
   Genes: cdf:CD630_25870 or gac:GACE_1883

12. ATP:pantothenate 4-phosphotransferase (R03018_c)
   H2O [cytosol] + ATP [cytosol] + PAN [extracellular] → ADP [cytosol] + Phosphate [cytosol] + H+ [cytosol] + PAN [cytosol]

13. ATP:pantothenate 4'-phosphotransferase (rxn12510_c), EC 2.7.1.33
   ATP + PAN ⇌ ADP + H+ + 4-phosphopantothenate  (cytosol)
   Genes: cdc:CD196_3346

14. (R)-4'-Phosphopantothenate:L-Cysteine Ligase (rxn09177_c), EC 6.3.2.5
   4-phosphopantothenate + CTP + L-Cysteine → PPi + CMP + 2 H+ + (R)-4'-Phosphopantothenoyl-L-cysteine  (cytosol)
   Genes: cdf:CD630_25870 or gac:GACE_1883